892_or_mb1_mdr_rdr_dp_mb2_lib_bz_fix (JorgeAEP/JorgeEspejel_MasterThesis): Phosphate and sulfur
Organism: an organism or community that the file does not name
8 reactions and 2 genes.
The model file names no subsystems; reactions are grouped by the subsystem or pathway that their identifiers have in BiGG, VMH, KEGG or MetaCyc, so a group may be only a fragment of its pathway.

- O2 + Ethanesulfonate + Flavin mononucleotide reduced → Acetaldehyde + FMN + H+ + H2O + Sulfite in the cytosol. FMN dependent monooxygenase  ethanesulfonate, encoded by OIDAAP_06053. MetaNetX MNXR99486.
- 3 H2O + Hydrogen sulfide + 3 NADP+ ⇌ 5 H+ + 3 NADPH + Sulfite in the cytosol. Sulfite reductase  NADPH2 (EC 1.8.1.2), encoded by OIDAAP_02091. Rhea 13801, 13802; KEGG R00858; MetaNetX MNXR104650.
- O2 + Butanesulfonate + Flavin mononucleotide reduced → Butanal + FMN + H+ + H2O + Sulfite in the cytosol. FMN dependent monooxygenase  butanesulfonate, encoded by OIDAAP_06053. MetaNetX MNXR99488.
- O2 + Flavin mononucleotide reduced + Hexanesulfonate → FMN + H+ + H2O + Sulfite + Hexanal in the cytosol. FMN dependent monooxygenase  hexanesulfonate, encoded by OIDAAP_06053. MetaNetX MNXR99490.
- O2 + Taurine + Flavin mononucleotide reduced → FMN + H+ + H2O + Sulfite + Aminoacetaldehyde C2H5NO in the cytosol. FMN dependent monooxygenase  taurine, encoded by OIDAAP_06053. MetaNetX MNXR99492.
- O2 + Flavin mononucleotide reduced + Sulfoacetate → FMN + Glyoxylate + H+ + H2O + Sulfite in the cytosol. FMN dependent monooxygenase  sulfoacetate, encoded by OIDAAP_06053. MetaNetX MNXR99494.
- O2 + Flavin mononucleotide reduced + Isethionate → FMN + Glycolaldehyde + H+ + H2O + Sulfite in the cytosol. FMN dependent monooxygenase  isethionate, encoded by OIDAAP_06053. MetaNetX MNXR99496.
- Methanesulfonate + O2 + Flavin mononucleotide reduced → Formaldehyde + FMN + H+ + H2O + Sulfite in the cytosol. FmnRD dependent monooxygenase  methanesulfonate, encoded by OIDAAP_06053. MetaNetX MNXR99497.